One subsystem of KBase model GCF_000243115.2, a genome-scale metabolic model of Niabella soli DSM 19437: 9 reactions and 5 genes.
The model file names no subsystems; reactions are grouped by the subsystem or pathway that their identifiers have in BiGG, VMH, KEGG or MetaCyc, so a group may be only a fragment of its pathway.

1. D-ribulose 5-phosphate formate-lyase (L-3,4-dihydroxybutan-2-one 4-phosphate-forming), EC 4.1.99.12
   D-Ribulose5-phosphate -> Formate + H+ + 3-4-dihydroxy-2-butanone4-phosphate  (cytosol)
   Genes: NIASO_RS17020

2. 5-amino-6-(D-ribitylamino)uracil butanedionetransferase, EC 2.5.1.78
   4--1-D-Ribitylamino-5-aminouracil + 3-4-dihydroxy-2-butanone4-phosphate <-> 2 H2O + Phosphate + H+ + 6-7-Dimethyl-8--1-D-ribityllumazine  (cytosol)
   Genes: NIASO_RS04365

3. 6,7-Dimethyl-8-(1-D-ribityl)lumazine:6,7-dimethyl-8-(1-D-ribityl)lumazine 2,3-butanediyltransferase, EC 2.5.1.9
   H+ + 2 6-7-Dimethyl-8--1-D-ribityllumazine -> Riboflavin + 4--1-D-Ribitylamino-5-aminouracil  (cytosol)
   Genes: NIASO_RS02490

4. ATP:riboflavin 5'-phosphotransferase, EC 2.7.1.26
   ATP + Riboflavin <-> ADP + FMN + H+  (cytosol)
   Genes: NIASO_RS04440

5. ATP:FMN adenylyltransferase, EC 2.7.7.2
   ATP + FMN -> PPi + FAD  (cytosol)
   Genes: NIASO_RS04440

6. GTP 7,8-8,9-dihydrolase (diphosphate-forming), EC 3.5.4.25
   3 H2O + GTP -> PPi + Formate + 3 H+ + 2,5-Diamino-6-(5'-phosphoribosylamino)-4-pyrimidineone  (cytosol)
   Genes: NIASO_RS17020

7. 2,5-Diamino-6-hydroxy-4-(5-phosphoribosylamino)-pyrimidine 2-aminohydrolase, EC 3.5.4.26
   H2O + H+ + 2,5-Diamino-6-(5'-phosphoribosylamino)-4-pyrimidineone -> NH3 + 5-Amino-6--5-phosphoribosylaminouracil  (cytosol)
   Genes: NIASO_RS04035

8. 5-amino-6-(5-phosphoribitylamino)uracil:NADP+ 1'-oxidoreductase, EC 1.1.1.193
   NADP + 5-Amino-6--5-phosphoribitylaminouracil <-> NADPH + H+ + 5-Amino-6--5-phosphoribosylaminouracil  (cytosol)
   Genes: NIASO_RS04035

9. pyrimidine phosphatase, EC 3.1.3.-, 3.1.3.104
   H2O + 5-Amino-6--5-phosphoribitylaminouracil -> Phosphate + 4--1-D-Ribitylamino-5-aminouracil  (cytosol)

Subsystem: Riboflavin metabolism